Gut microbiome atlas model msp_0838: D-Alanine metabolism
Organism: Candidatus Gastranaerophilales sp2 (metagenomic species pangenome msp_0838)
3 reactions.
The model file names no subsystems; reactions are grouped by the subsystem or pathway that their identifiers have in BiGG, VMH, KEGG or MetaCyc, so a group may be only a fragment of its pathway.

reaction | equation | compartment | EC | gene rule | PMID
L-Alanine racemase | L-Alanine <=> D-Alanine | cytosol | 5.1.1.1 | - | -
D-AlanineD-Alanine ligase (ADP-forming) | ATP + 2 D-Alanine => ADP + Phosphate + H+ + Ala-Ala | cytosol | 6.3.2.4 | - | -
D-Alanine:poly(ribitol phosphate) ligase (AMP-forming) | ATP + D-Alanine + (Ribitol phosphate)n <=> PPi + AMP + O-D-Alanyl-poly(ribitol phosphate) | cytosol | 6.1.1.13 | - | -